MegaModel for ASV00839;seqs=17688;samples=366 from 1 members (ModelSEED/MicrobiomeNotebooks): Galactose metabolism
Organism: an organism or community that the file does not name
3 reactions and 3 genes.
The model file names no subsystems; reactions are grouped by the subsystem or pathway that their identifiers have in BiGG, VMH, KEGG or MetaCyc, so a group may be only a fragment of its pathway.

reaction | equation | compartment | EC | gene rule | PMID
Galactokinase | D-Galactose + ATP → D-galactopyranose 1-phosphate + ADP + proton | cytosol | 2.7.1.6 | C811_RS09710 | -
Galactose-1-Phosphate Uridylyltransferase | D-galactopyranose 1-phosphate + proton + UTP ⇌ UDP-D-galactose(2-) + Diphosphate | cytosol | 2.7.7.10, 2.7.7.64 | C811_RS09705 | -
UTP-Glucose-1-Phosphate Uridylyltransferase | D-Glucose 1-phosphate + proton + UTP ⇌ UDPglucose + Diphosphate | cytosol | 2.7.7.9 | C811_RS04545 | -

Genes: C811_RS09710, C811_RS09705, C811_RS04545